Path2Models BMID000000142773: Tyrosine metabolism
Organism: Nostoc sp. PCC 7107
9 reactions and 7 genes.
The model assigns no subsystems; reactions are grouped by the KEGG pathway of their KEGG reaction, so a group may be only a fragment of its pathway. Arrows are two-way because the pipeline did not curate directions.

- CO(2) + homogentisate <=> 3-(4-hydroxyphenyl)pyruvate + dioxygen in the intracellular. 4-Hydroxyphenylpyruvate:oxygen oxidoreductase (hydroxylating,decarboxylating) (EC 1.13.11.27), encoded by Nos7107_5195.
- 2-oxoglutarate + L-tyrosine zwitterion <=> 3-(4-hydroxyphenyl)pyruvate + L-glutamate in the intracellular. L-tyrosine:2-oxoglutarate aminotransferase (EC 2.6.1.1, 2.6.1.5, 2.6.1.57, 2.6.1.9), encoded by Nos7107_1193 or Nos7107_1978 or Nos7107_3847.
- H(+) + H2O + dioxygen + L-tyrosine zwitterion <=> H(+) + NH4(+) + 3-(4-hydroxyphenyl)pyruvate + hydrogen peroxide in the intracellular. L-Tyrosine:oxygen oxidoreductase (deaminating) (EC 1.4.3.2), encoded by Nos7107_1193 or Nos7107_1978 or Nos7107_3847.
- pyruvate + L-tyrosine zwitterion <=> 3-(4-hydroxyphenyl)pyruvate + L-alanine zwitterion in the intracellular. L-tyrosine:pyruvate aminotransferase (EC 2.6.1.58), encoded by Nos7107_1193 or Nos7107_1978 or Nos7107_3847.
- H2O + dioxygen + tyramine <=> NH4(+) + hydrogen peroxide + (4-hydroxyphenyl)acetaldehyde in the intracellular. Tyramine:oxygen oxidoreductase(deaminating)(flavin-containing) (EC 1.4.3.21, 1.4.3.22, 1.4.3.4, 1.4.3.6, 1.4.9.2), encoded by Nos7107_2452.
- H2O + dopamine + dioxygen <=> 3,4-dihydroxyphenylacetaldehyde + NH4(+) + hydrogen peroxide in the intracellular. 4-(2-Aminoethyl)-1,2-benzenediol:oxygen oxidoreductase(deaminating)(flavin-containing) (EC 1.4.3.21, 1.4.3.4, 1.4.3.6, 1.4.9.2), encoded by Nos7107_2452.
- 2 H(+) + succinate(2-) + NADPH <=> 4-oxobutanoate + H2O + NADP(+) in the intracellular. Succinate-semialdehyde:NADP+ oxidoreductase (EC 1.2.1.16, 1.2.1.79), encoded by Nos7107_2227.
- 2 H(+) + NADH(2-) + succinate(2-) <=> 4-oxobutanoate + H2O + NAD(+) in the intracellular. Succinate-semialdehyde:NAD+ oxidoreductase (EC 1.2.1.16, 1.2.1.24), encoded by Nos7107_2227.
- 3,4-dihydroxyphenylethyleneglycol + NAD(+) <=> H(+) + NADH(2-) + 3,4-dihydroxymandelaldehyde in the intracellular. 3,4-dihydroxyphenylethyleneglycol:NAD+ oxidoreductase (EC 1.1.1.1), encoded by Nos7107_0605.

Genes: Nos7107_5195, Nos7107_2227, Nos7107_0605, Nos7107_1193, Nos7107_1978, Nos7107_3847, Nos7107_2452